Gut microbiome atlas model msp_0412: Fructose and mannose metabolism
Organism: [Bacteroides] sp. CAG:144 (metagenomic species pangenome msp_0412)
10 reactions.
The model file names no subsystems; reactions are grouped by the subsystem or pathway that their identifiers have in BiGG, VMH, KEGG or MetaCyc, so a group may be only a fragment of its pathway.

reaction | equation | compartment | EC | gene rule | PMID
rxn01310: alpha-D-Glucose:NADP+ 1-oxidoreductase | NADPH + D-Glucose + H+ → NADP + Sorbitol | cytosol | 1.1.1.21 | - | -
rxn01761: L-Rhamnose ketol-isomerase | L-Rhamnose ⇌ L-Rhamnulose | cytosol | 5.3.1.14 | - | -
rxn02161: ATP:L-rhamnulose 1-phosphotransferase | ATP + L-Rhamnulose ⇌ ADP + L-Rhamnulose 1-phosphate | cytosol | 2.7.1.5 | - | -
rxn01621: L-Rhamnulose-1-phosphate lactaldehyde-lyase | L-Rhamnulose 1-phosphate ⇌ Glycerone-phosphate + L-Lactaldehyde | cytosol | 4.1.2.19 | - | -
rxn01870: D-Fructose 1-phosphate D-glyceraldehyde-3-phosphate-lyase | D-fructose-1-phosphate → Glycerone-phosphate + D-Glyceraldehyde | cytosol | 4.1.2.13 | - | -
rxn02263: L-Fucose ketol-isomerase | L-Fucose ⇌ L-Fuculose | cytosol | 5.3.1.25 | - | -
rxn06201: Protein-N(pai)-phosphohistidine:sugar N(pai)-phosphotransferase | H+ + D-Mannose + Protein N-pros-phosphohistidine → D-mannose-6-phosphate + Protein histidine | cytosol | 2.7.1.69 | - | -
rxn01329: D-Mannose 6-phosphate 1,6-phosphomutase | D-mannose-6-phosphate ⇌ D-Mannose1-phosphate | cytosol | 5.4.2.8 | - | -
rxn00641: GTP:alpha-D-mannose-1-phosphate guanylyltransferase | GTP + D-Mannose1-phosphate ⇌ PPi + GDP-mannose | cytosol | 2.7.7.13 | - | -
rxn00642: GDPmannose 4,6-hydro-lyase | GDP-mannose → H2O + GDP-4-dehydro-D-rhamnose | cytosol | 4.2.1.47 | - | -